A KEGG organism pathway
Organism: Psychrosphaera ytuae (Prokaryotes > Bacteria > other Gammaproteobacteria > Psychrosphaera)
Projected from a reference pathway through KEGG orthologs, so not all of it need apply to this organism.

[Reaction sequence 1]
1. Pyruvate => (S)-2-Acetolactate. (S)-2-Acetolactate + CO2 <=> 2 Pyruvate (R00226, EC 2.2.1.6). Catalysed by acetolactate synthase I/II/III large subunit: J1N51_06400; acetolactate synthase I/III small subunit: ilvN (J1N51_06395).
2. (S)-2-Acetolactate <=> 3-Hydroxy-3-methyl-2-oxobutanoic acid (R05071, EC 1.1.1.86). Catalysed by ketol-acid reductoisomerase: ilvC (J1N51_06415).
3. 3-Hydroxy-3-methyl-2-oxobutanoic acid => (R)-2,3-Dihydroxy-3-methylbutanoate. (R)-2,3-Dihydroxy-3-methylbutanoate + NADP+ <=> 3-Hydroxy-3-methyl-2-oxobutanoic acid + NADPH + H+ (R04440, EC 1.1.1.86). Catalysed by ketol-acid reductoisomerase: ilvC.
* Alternative to steps 2-3: (S)-2-Acetolactate => (R)-2,3-Dihydroxy-3-methylbutanoate. (R)-2,3-Dihydroxy-3-methylbutanoate + NADP+ <=> (S)-2-Acetolactate + NADPH + H+ (R04439, EC 1.1.1.86). Catalysed by ketol-acid reductoisomerase: ilvC.
4. (R)-2,3-Dihydroxy-3-methylbutanoate => 3-Methyl-2-oxobutanoic acid. (R)-2,3-Dihydroxy-3-methylbutanoate <=> 3-Methyl-2-oxobutanoic acid + H2O (R04441, EC 4.2.1.9). Catalysed by dihydroxy-acid dehydratase: ilvD (J1N51_06410).
5. 3-Methyl-2-oxobutanoic acid <=> L-Valine. L-Valine + 2-Oxoglutarate <=> 3-Methyl-2-oxobutanoic acid + L-Glutamate (R01214, EC 2.6.1.42). Catalysed by branched-chain amino acid aminotransferase: J1N51_09215.
6. New starting compound: 2-Oxobutanoate => (S)-2-Aceto-2-hydroxybutanoate. Pyruvate + 2-Oxobutanoate <=> (S)-2-Aceto-2-hydroxybutanoate + CO2 (R08648, EC 2.2.1.6). Catalysed by acetolactate synthase I/II/III large subunit: J1N51_06400; acetolactate synthase I/III small subunit: ilvN.
7. (S)-2-Aceto-2-hydroxybutanoate <=> (R)-3-Hydroxy-3-methyl-2-oxopentanoate (R05069, EC 1.1.1.86). Catalysed by ketol-acid reductoisomerase: ilvC.
8. (R)-3-Hydroxy-3-methyl-2-oxopentanoate => (R)-2,3-Dihydroxy-3-methylpentanoate. (R)-2,3-Dihydroxy-3-methylpentanoate + NADP+ <=> (R)-3-Hydroxy-3-methyl-2-oxopentanoate + NADPH + H+ (R05068, EC 1.1.1.86). Catalysed by ketol-acid reductoisomerase: ilvC.
9. (R)-2,3-Dihydroxy-3-methylpentanoate => (S)-3-Methyl-2-oxopentanoic acid. (R)-2,3-Dihydroxy-3-methylpentanoate <=> (S)-3-Methyl-2-oxopentanoic acid + H2O (R05070, EC 4.2.1.9). Catalysed by dihydroxy-acid dehydratase: ilvD.
10. (S)-3-Methyl-2-oxopentanoic acid <=> L-Isoleucine. L-Isoleucine + 2-Oxoglutarate <=> (S)-3-Methyl-2-oxopentanoic acid + L-Glutamate (R02199, EC 2.6.1.42). Catalysed by branched-chain amino acid aminotransferase: J1N51_09215.

[Reaction sequence 2]
1. L-Aspartate => 4-Phospho-L-aspartate. ATP + L-Aspartate <=> ADP + 4-Phospho-L-aspartate (R00480, EC 2.7.2.4). Catalysed by aspartate kinase: lysC (J1N51_02870), J1N51_07165; bifunctional aspartokinase / homoserine dehydrogenase 1: thrA (J1N51_04185); bifunctional aspartokinase / homoserine dehydrogenase 2: J1N51_03235.
2. 4-Phospho-L-aspartate => L-Aspartate 4-semialdehyde. L-Aspartate 4-semialdehyde + Orthophosphate + NADP+ <=> 4-Phospho-L-aspartate + NADPH + H+ (R02291, EC 1.2.1.11). Catalysed by aspartate-semialdehyde dehydrogenase: J1N51_14320.
3. L-Aspartate 4-semialdehyde => (2S,4S)-4-Hydroxy-2,3,4,5-tetrahydrodipicolinate. L-Aspartate 4-semialdehyde + Pyruvate <=> (2S,4S)-4-Hydroxy-2,3,4,5-tetrahydrodipicolinate + H2O (R10147, EC 4.3.3.7). Catalysed by 4-hydroxy-tetrahydrodipicolinate synthase: J1N51_01060.
4. (2S,4S)-4-Hydroxy-2,3,4,5-tetrahydrodipicolinate => 2,3,4,5-Tetrahydrodipicolinate. 2,3,4,5-Tetrahydrodipicolinate + NAD+ + H2O <=> (2S,4S)-4-Hydroxy-2,3,4,5-tetrahydrodipicolinate + NADH + H+ (R04198, EC 1.17.1.8). Catalysed by 4-hydroxy-tetrahydrodipicolinate reductase: dapB (J1N51_05425). Alternatively: 2,3,4,5-Tetrahydrodipicolinate + NADP+ + H2O <=> (2S,4S)-4-Hydroxy-2,3,4,5-tetrahydrodipicolinate + NADPH + H+ (R04199, EC 1.17.1.8). Catalysed by 4-hydroxy-tetrahydrodipicolinate reductase: dapB.
5. 2,3,4,5-Tetrahydrodipicolinate => N-Succinyl-2-L-amino-6-oxoheptanedioate. Succinyl-CoA + 2,3,4,5-Tetrahydrodipicolinate + H2O <=> CoA + N-Succinyl-2-L-amino-6-oxoheptanedioate (R04365, EC 2.3.1.117). Catalysed by 2,3,4,5-tetrahydropyridine-2,6-dicarboxylate N-succinyltransferase: dapD (J1N51_04910).
6. N-Succinyl-2-L-amino-6-oxoheptanedioate => N-Succinyl-LL-2,6-diaminoheptanedioate. N-Succinyl-LL-2,6-diaminoheptanedioate + 2-Oxoglutarate <=> N-Succinyl-2-L-amino-6-oxoheptanedioate + L-Glutamate (R04475, EC 2.6.1.17). Catalysed by acetylornithine/N-succinyldiaminopimelate aminotransferase: J1N51_06930.
7. N-Succinyl-LL-2,6-diaminoheptanedioate => LL-2,6-Diaminoheptanedioate. N-Succinyl-LL-2,6-diaminoheptanedioate + H2O <=> Succinate + LL-2,6-Diaminoheptanedioate (R02734, EC 3.5.1.18). Catalysed by succinyl-diaminopimelate desuccinylase: dapE (J1N51_02300), dapE (J1N51_09835).
8. LL-2,6-Diaminoheptanedioate <=> meso-2,6-Diaminoheptanedioate (R02735, EC 5.1.1.7). Catalysed by diaminopimelate epimerase: dapF (J1N51_08040).
9. meso-2,6-Diaminoheptanedioate => L-Lysine. meso-2,6-Diaminoheptanedioate <=> L-Lysine + CO2 (R00451, EC 4.1.1.20). Catalysed by diaminopimelate decarboxylase: lysA (J1N51_08045).

[Reaction sequence 3 (genes listed for only part of it)]
1. L-Aspartate => 4-Phospho-L-aspartate. Reaction R00480 (lysC, J1N51_07165, thrA, J1N51_03235), as in step 1 of reaction sequence 2.
2. 4-Phospho-L-aspartate => L-Aspartate 4-semialdehyde. Reaction R02291 (J1N51_14320), as in step 2 of reaction sequence 2.
3. L-Aspartate 4-semialdehyde => L-Homoserine. L-Homoserine + NAD+ <=> L-Aspartate 4-semialdehyde + NADH + H+ (R01773, EC 1.1.1.3). Catalysed by bifunctional aspartokinase / homoserine dehydrogenase 1: thrA; bifunctional aspartokinase / homoserine dehydrogenase 2: J1N51_03235. Alternatively: L-Homoserine + NADP+ <=> L-Aspartate 4-semialdehyde + NADPH + H+ (R01775, EC 1.1.1.3). Catalysed by bifunctional aspartokinase / homoserine dehydrogenase 1: thrA; bifunctional aspartokinase / homoserine dehydrogenase 2: J1N51_03235.
4. L-Homoserine => O-Succinyl-L-homoserine. Succinyl-CoA + L-Homoserine <=> CoA + O-Succinyl-L-homoserine (R01777, EC 2.3.1.46). Catalysed by homoserine O-acetyltransferase/O-succinyltransferase: J1N51_03225.
5. O-Succinyl-L-homoserine => L-Cystathionine. O-Succinyl-L-homoserine + L-Cysteine <=> L-Cystathionine + Succinate (R03260, EC 2.5.1.48). Catalysed by cystathionine gamma-synthase: metB (J1N51_03230).
6. From the product of step 3: L-Homoserine => O-Phospho-L-homoserine. ATP + L-Homoserine <=> ADP + O-Phospho-L-homoserine (R01771, EC 2.7.1.39). Catalysed by homoserine kinase: thrB (J1N51_04190).
7. O-Phospho-L-homoserine => L-Cystathionine. Reaction R13363. No gene is listed for this step.
8. L-Cystathionine => L-Homocysteine. L-Cystathionine + H2O <=> L-Homocysteine + Ammonia + Pyruvate (R01286, EC 4.4.1.13). Catalysed by cysteine-S-conjugate beta-lyase: J1N51_03015.
9. L-Homocysteine => L-Methionine. 5-Methyltetrahydrofolate + L-Homocysteine <=> Tetrahydrofolate + L-Methionine (R00946, EC 2.1.1.13). Catalysed by 5-methyltetrahydrofolate--homocysteine methyltransferase: metH (J1N51_07190), J1N51_07195.

[Reaction sequence 4]
1. 5-Phospho-alpha-D-ribose 1-diphosphate => 1-(5-Phospho-D-ribosyl)-ATP. 1-(5-Phospho-D-ribosyl)-ATP + Diphosphate <=> ATP + 5-Phospho-alpha-D-ribose 1-diphosphate (R01071, EC 2.4.2.17). Catalysed by ATP phosphoribosyltransferase: hisG (J1N51_00725).
2. 1-(5-Phospho-D-ribosyl)-ATP => Phosphoribosyl-AMP. 1-(5-Phospho-D-ribosyl)-ATP + H2O <=> Phosphoribosyl-AMP + Diphosphate (R04035, EC 3.6.1.31). Catalysed by phosphoribosyl-AMP cyclohydrolase / phosphoribosyl-ATP pyrophosphohydrolase: J1N51_04485.
3. Phosphoribosyl-AMP => 5-(5-Phospho-D-ribosylaminoformimino)-1-(5-phosphoribosyl)-imidazole-4-carboxamide. Phosphoribosyl-AMP + H2O <=> 5-(5-Phospho-D-ribosylaminoformimino)-1-(5-phosphoribosyl)-imidazole-4-carboxamide (R04037, EC 3.5.4.19). Catalysed by phosphoribosyl-AMP cyclohydrolase / phosphoribosyl-ATP pyrophosphohydrolase: J1N51_04485.
4. 5-(5-Phospho-D-ribosylaminoformimino)-1-(5-phosphoribosyl)-imidazole-4-carboxamide <=> N-(5'-Phospho-D-1'-ribulosylformimino)-5-amino-1-(5''-phospho-D-ribosyl)-4-imidazolecarboxamide (R04640, EC 5.3.1.16). Catalysed by phosphoribosylformimino-5-aminoimidazole carboxamide ribotide isomerase: hisA (J1N51_00700).
5. N-(5'-Phospho-D-1'-ribulosylformimino)-5-amino-1-(5''-phospho-D-ribosyl)-4-imidazolecarboxamide => D-erythro-1-(Imidazol-4-yl)glycerol 3-phosphate. N-(5'-Phospho-D-1'-ribulosylformimino)-5-amino-1-(5''-phospho-D-ribosyl)-4-imidazolecarboxamide + L-Glutamine <=> D-erythro-1-(Imidazol-4-yl)glycerol 3-phosphate + 1-(5'-Phosphoribosyl)-5-amino-4-imidazolecarboxamide + L-Glutamate (R04558, EC 4.3.2.10). Catalysed by imidazole glycerol-phosphate synthase subunit HisF: hisF (J1N51_00085), hisF (J1N51_03910); imidazole glycerol-phosphate synthase subunit HisH: hisH (J1N51_00705), hisH (J1N51_03915).
6. D-erythro-1-(Imidazol-4-yl)glycerol 3-phosphate => 3-(Imidazol-4-yl)-2-oxopropyl phosphate. D-erythro-1-(Imidazol-4-yl)glycerol 3-phosphate <=> 3-(Imidazol-4-yl)-2-oxopropyl phosphate + H2O (R03457, EC 4.2.1.19). Catalysed by imidazoleglycerol-phosphate dehydratase / histidinol-phosphatase: hisB (J1N51_00710).
7. 3-(Imidazol-4-yl)-2-oxopropyl phosphate => L-Histidinol phosphate. L-Histidinol phosphate + 2-Oxoglutarate <=> 3-(Imidazol-4-yl)-2-oxopropyl phosphate + L-Glutamate (R03243, EC 2.6.1.9). Catalysed by histidinol-phosphate aminotransferase: hisC (J1N51_00715).
8. L-Histidinol phosphate => L-Histidinol. L-Histidinol phosphate + H2O <=> L-Histidinol + Orthophosphate (R03013, EC 3.1.3.15). Catalysed by imidazoleglycerol-phosphate dehydratase / histidinol-phosphatase: hisB.
9. L-Histidinol => L-Histidinal. L-Histidinol + NAD+ <=> L-Histidinal + NADH + H+ (R03012, EC 1.1.1.23). Catalysed by histidinol dehydrogenase: hisD (J1N51_00720).
10. L-Histidinal => L-Histidine. L-Histidinal + H2O + NAD+ <=> L-Histidine + NADH + H+ (R01163, EC 1.1.1.23). Catalysed by histidinol dehydrogenase: hisD.

[Reaction sequence 5]
1. Phosphoenolpyruvate + D-Erythrose 4-phosphate => 2-Dehydro-3-deoxy-D-arabino-heptonate 7-phosphate. Phosphoenolpyruvate + D-Erythrose 4-phosphate + H2O <=> 2-Dehydro-3-deoxy-D-arabino-heptonate 7-phosphate + Orthophosphate (R01826, EC 2.5.1.54). Catalysed by 3-deoxy-7-phosphoheptulonate synthase: J1N51_02185.
2. 2-Dehydro-3-deoxy-D-arabino-heptonate 7-phosphate => 3-Dehydroquinate. 2-Dehydro-3-deoxy-D-arabino-heptonate 7-phosphate <=> 3-Dehydroquinate + Orthophosphate (R03083, EC 4.2.3.4). Catalysed by 3-dehydroquinate synthase: aroB (J1N51_07235).
3. 3-Dehydroquinate => 3-Dehydroshikimate. 3-Dehydroquinate <=> 3-Dehydroshikimate + H2O (R03084, EC 4.2.1.10). Catalysed by 3-dehydroquinate dehydratase II: aroQ (J1N51_10915).
4. 3-Dehydroshikimate => Shikimate. Shikimate + NADP+ <=> 3-Dehydroshikimate + NADPH + H+ (R02413, EC 1.1.1.25). Catalysed by shikimate dehydrogenase: aroE (J1N51_09615).
5. Shikimate => Shikimate 3-phosphate. ATP + Shikimate <=> ADP + Shikimate 3-phosphate (R02412, EC 2.7.1.71). Catalysed by shikimate kinase: aroK (J1N51_07240).
6. Shikimate 3-phosphate => 5-O-(1-Carboxyvinyl)-3-phosphoshikimate. Phosphoenolpyruvate + Shikimate 3-phosphate <=> Orthophosphate + 5-O-(1-Carboxyvinyl)-3-phosphoshikimate (R03460, EC 2.5.1.19). Catalysed by 3-phosphoshikimate 1-carboxyvinyltransferase: aroA (J1N51_01755).
7. 5-O-(1-Carboxyvinyl)-3-phosphoshikimate => Chorismate. 5-O-(1-Carboxyvinyl)-3-phosphoshikimate <=> Chorismate + Orthophosphate (R01714, EC 4.2.3.5). Catalysed by chorismate synthase: aroC (J1N51_13505).

[Reaction sequence 6]
1. Chorismate => Anthranilate. Chorismate + Ammonia <=> Anthranilate + Pyruvate + H2O (R00985, EC 4.1.3.27). Catalysed by anthranilate synthase component I: J1N51_01575; anthranilate synthase component II: J1N51_01570. Alternatively: Chorismate + L-Glutamine <=> Anthranilate + Pyruvate + L-Glutamate (R00986, EC 4.1.3.27). Catalysed by anthranilate synthase component I: J1N51_01575; anthranilate synthase component II: J1N51_01570.
2. Anthranilate => N-(5-Phospho-D-ribosyl)anthranilate. N-(5-Phospho-D-ribosyl)anthranilate + Diphosphate <=> Anthranilate + 5-Phospho-alpha-D-ribose 1-diphosphate (R01073, EC 2.4.2.18). Catalysed by anthranilate phosphoribosyltransferase: trpD (J1N51_01565).
3. N-(5-Phospho-D-ribosyl)anthranilate <=> 1-(2-Carboxyphenylamino)-1-deoxy-D-ribulose 5-phosphate (R03509, EC 5.3.1.24). Catalysed by indole-3-glycerol phosphate synthase / phosphoribosylanthranilate isomerase: trpCF (J1N51_01560).
4. 1-(2-Carboxyphenylamino)-1-deoxy-D-ribulose 5-phosphate => Indoleglycerol phosphate. 1-(2-Carboxyphenylamino)-1-deoxy-D-ribulose 5-phosphate <=> Indoleglycerol phosphate + CO2 + H2O (R03508, EC 4.1.1.48). Catalysed by indole-3-glycerol phosphate synthase / phosphoribosylanthranilate isomerase: trpCF.
5. Indoleglycerol phosphate => L-Tryptophan. L-Serine + Indoleglycerol phosphate <=> L-Tryptophan + D-Glyceraldehyde 3-phosphate + H2O (R02722, EC 4.2.1.20). Catalysed by tryptophan synthase alpha chain: trpA (J1N51_01550); tryptophan synthase beta chain: trpB (J1N51_01555).

[Reaction sequence 7]
1. Glycerone phosphate <=> D-Glyceraldehyde 3-phosphate. D-Glyceraldehyde 3-phosphate <=> Glycerone phosphate (R01015, EC 5.3.1.1). Catalysed by triosephosphate isomerase (TIM): J1N51_05335.
2. D-Glyceraldehyde 3-phosphate <=> 3-Phospho-D-glyceroyl phosphate. D-Glyceraldehyde 3-phosphate + Orthophosphate + NAD+ <=> 3-Phospho-D-glyceroyl phosphate + NADH + H+ (R01061, EC 1.2.1.12). Catalysed by glyceraldehyde 3-phosphate dehydrogenase (phosphorylating): J1N51_02475, gap (J1N51_02525).
3. 3-Phospho-D-glyceroyl phosphate <=> 3-Phospho-D-glycerate. ATP + 3-Phospho-D-glycerate <=> ADP + 3-Phospho-D-glyceroyl phosphate (R01512, EC 2.7.2.3). Catalysed by phosphoglycerate kinase: J1N51_14090.
4. 3-Phospho-D-glycerate <=> 2-Phospho-D-glycerate. 2-Phospho-D-glycerate <=> 3-Phospho-D-glycerate (R01518, EC 5.4.2.12). Catalysed by 2,3-bisphosphoglycerate-independent phosphoglycerate mutase: J1N51_07525.
5. 2-Phospho-D-glycerate <=> Phosphoenolpyruvate. 2-Phospho-D-glycerate <=> Phosphoenolpyruvate + H2O (R00658, EC 4.2.1.11). Catalysed by enolase 1/2/3: eno (J1N51_07115).
6. Phosphoenolpyruvate => Pyruvate. ATP + Pyruvate <=> ADP + Phosphoenolpyruvate (R00200, EC 2.7.1.40). Catalysed by pyruvate kinase: pyk (J1N51_02565).

[Reaction sequence 8]
1. L-Glutamate => N-Acetyl-L-glutamate. Acetyl-CoA + L-Glutamate <=> CoA + N-Acetyl-L-glutamate (R00259, EC 2.3.1.1). Catalysed by amino-acid N-acetyltransferase: argA (J1N51_10895).
2. N-Acetyl-L-glutamate => N-Acetyl-L-glutamate 5-phosphate. ATP + N-Acetyl-L-glutamate <=> ADP + N-Acetyl-L-glutamate 5-phosphate (R02649, EC 2.7.2.8). Catalysed by acetylglutamate kinase: argB (J1N51_10875).
3. N-Acetyl-L-glutamate 5-phosphate => N-Acetyl-L-glutamate 5-semialdehyde. N-Acetyl-L-glutamate 5-semialdehyde + Orthophosphate + NADP+ <=> N-Acetyl-L-glutamate 5-phosphate + NADPH + H+ (R03443, EC 1.2.1.38). Catalysed by N-acetyl-gamma-glutamyl-phosphate reductase: argC (J1N51_10870).
4. N-Acetyl-L-glutamate 5-semialdehyde => N-Acetylornithine. N-Acetylornithine + 2-Oxoglutarate <=> N-Acetyl-L-glutamate 5-semialdehyde + L-Glutamate (R02283, EC 2.6.1.11). Catalysed by acetylornithine/N-succinyldiaminopimelate aminotransferase: J1N51_06930.
5. N-Acetylornithine => L-Ornithine. N-Acetylornithine + H2O <=> Acetate + L-Ornithine (R00669, EC 3.5.1.16). Catalysed by acetylornithine deacetylase: argE (J1N51_10865).

[Reaction sequence 9]
1. D-Fructose 6-phosphate + D-Glyceraldehyde 3-phosphate <=> D-Erythrose 4-phosphate + D-Xylulose 5-phosphate (R01067, EC 2.2.1.1). Catalysed by transketolase: tkt (J1N51_14080).
2. D-Erythrose 4-phosphate + D-Fructose 6-phosphate <=> Sedoheptulose 7-phosphate + D-Glyceraldehyde 3-phosphate. Sedoheptulose 7-phosphate + D-Glyceraldehyde 3-phosphate <=> D-Erythrose 4-phosphate + D-Fructose 6-phosphate (R08575, EC 2.2.1.2). Catalysed by transaldolase: tal (J1N51_06315).
3. Sedoheptulose 7-phosphate + D-Glyceraldehyde 3-phosphate <=> D-Ribose 5-phosphate + D-Xylulose 5-phosphate (R01641, EC 2.2.1.1). Catalysed by transketolase: tkt.
4. D-Xylulose 5-phosphate <=> D-Ribulose 5-phosphate. D-Ribulose 5-phosphate <=> D-Xylulose 5-phosphate (R01529, EC 5.1.3.1). Catalysed by ribulose-phosphate 3-epimerase: rpe (J1N51_06910).
5. D-Ribulose 5-phosphate <=> D-Ribose 5-phosphate. D-Ribose 5-phosphate <=> D-Ribulose 5-phosphate (R01056, EC 5.3.1.6). Catalysed by ribose 5-phosphate isomerase A: rpiA (J1N51_04410).

[Reaction sequence 10]
1. 3-Phospho-D-glycerate <=> 3-Phosphonooxypyruvate. 3-Phospho-D-glycerate + NAD+ <=> 3-Phosphonooxypyruvate + NADH + H+ (R01513, EC 1.1.1.95). Catalysed by D-3-phosphoglycerate dehydrogenase / 2-oxoglutarate reductase: serA (J1N51_04415).
2. 3-Phosphonooxypyruvate <=> O-Phospho-L-serine. O-Phospho-L-serine + 2-Oxoglutarate <=> 3-Phosphonooxypyruvate + L-Glutamate (R04173, EC 2.6.1.52). Catalysed by phosphoserine aminotransferase: serC (J1N51_01750).
3. O-Phospho-L-serine => L-Serine. O-Phospho-L-serine + H2O <=> L-Serine + Orthophosphate (R00582, EC 3.1.3.3). Catalysed by phosphoserine phosphatase: serB (J1N51_03600).

[Reaction sequence 11]
1. Oxaloacetate + Acetyl-CoA => Citrate. Citrate + CoA <=> Acetyl-CoA + H2O + Oxaloacetate (R00351, EC 2.3.3.1, 2.3.3.5). Catalysed by citrate synthase: J1N51_00885; 2-methylcitrate synthase: prpC (J1N51_08115).
2. Citrate => Isocitrate. Citrate <=> cis-Aconitate + H2O (R01325, EC 4.2.1.3). Catalysed by aconitate hydratase 2 / 2-methylisocitrate dehydratase: acnB (J1N51_06010); aconitate hydratase A / 2-methylisocitrate dehydratase: acnA (J1N51_00290). Then: Isocitrate <=> cis-Aconitate + H2O (R01900, EC 4.2.1.3). Catalysed by aconitate hydratase 2 / 2-methylisocitrate dehydratase: acnB; aconitate hydratase A / 2-methylisocitrate dehydratase: acnA. Alternatively: Citrate <=> Isocitrate (R01324, EC 4.2.1.3). Catalysed by aconitate hydratase 2 / 2-methylisocitrate dehydratase: acnB; aconitate hydratase A / 2-methylisocitrate dehydratase: acnA.
3. Isocitrate => 2-Oxoglutarate. Isocitrate + NADP+ <=> Oxalosuccinate + NADPH + H+ (R01899, EC 1.1.1.42). Catalysed by isocitrate dehydrogenase: J1N51_00970. Then: Oxalosuccinate <=> 2-Oxoglutarate + CO2 (R00268, EC 1.1.1.42). Catalysed by isocitrate dehydrogenase: J1N51_00970. Alternatively: Isocitrate + NADP+ <=> 2-Oxoglutarate + CO2 + NADPH + H+ (R00267, EC 1.1.1.42). Catalysed by isocitrate dehydrogenase: J1N51_00970.

[Reaction sequence 12]
1. L-Glutamate => L-Glutamyl 5-phosphate. ATP + L-Glutamate <=> ADP + L-Glutamyl 5-phosphate (R00239, EC 2.7.2.11). Catalysed by glutamate 5-kinase: proB (J1N51_04120).
2. L-Glutamyl 5-phosphate => L-Glutamate 5-semialdehyde. L-Glutamate 5-semialdehyde + Orthophosphate + NADP+ <=> L-Glutamyl 5-phosphate + NADPH + H+ (R03313, EC 1.2.1.41). Catalysed by glutamate-5-semialdehyde dehydrogenase: J1N51_04125.
3. L-Glutamate 5-semialdehyde => (S)-1-Pyrroline-5-carboxylate. L-Glutamate 5-semialdehyde <=> (S)-1-Pyrroline-5-carboxylate + H2O (R03314). Non-enzymatic.
4. (S)-1-Pyrroline-5-carboxylate => L-Proline. L-Proline + NADP+ <=> (S)-1-Pyrroline-5-carboxylate + NADPH + H+ (R01251, EC 1.5.1.2). Catalysed by pyrroline-5-carboxylate reductase: J1N51_00180.

[Reaction sequence 13]
1. Carbamoyl phosphate + L-Ornithine => L-Citrulline. Carbamoyl phosphate + L-Ornithine <=> Orthophosphate + L-Citrulline (R01398, EC 2.1.3.3). Catalysed by ornithine carbamoyltransferase: J1N51_10880.
2. L-Citrulline + L-Aspartate => N-(L-Arginino)succinate. ATP + L-Citrulline + L-Aspartate <=> AMP + Diphosphate + N-(L-Arginino)succinate (R01954, EC 6.3.4.5). Catalysed by argininosuccinate synthase: J1N51_10885.
3. N-(L-Arginino)succinate => L-Arginine + Fumarate. N-(L-Arginino)succinate <=> Fumarate + L-Arginine (R01086, EC 4.3.2.1). Catalysed by argininosuccinate lyase: argH (J1N51_10890).

[Reaction sequence 14]
1. L-Serine => O-Acetyl-L-serine. L-Serine + Acetyl-CoA <=> O-Acetyl-L-serine + CoA (R00586, EC 2.3.1.30). Catalysed by serine O-acetyltransferase: cysE (J1N51_05995).
2. O-Acetyl-L-serine + Hydrogen sulfide => L-Cysteine. O-Acetyl-L-serine + Hydrogen sulfide <=> L-Cysteine + Acetate (R00897, EC 2.5.1.47). Catalysed by cysteine synthase: cysK (J1N51_01650), J1N51_04980.

[Reaction sequence 15]
1. Chorismate <=> Prephenate (R01715, EC 5.4.99.5). Catalysed by chorismate mutase / prephenate dehydratase: J1N51_13375; chorismate mutase / prephenate dehydrogenase: tyrA (J1N51_06355).
2. Prephenate => Phenylpyruvate. Prephenate <=> Phenylpyruvate + H2O + CO2 (R01373, EC 4.2.1.51). Catalysed by chorismate mutase / prephenate dehydratase: J1N51_13375.
3. Phenylpyruvate => L-Phenylalanine. L-Phenylalanine + 2-Oxoglutarate <=> Phenylpyruvate + L-Glutamate (R00694, EC 2.6.1.1, 2.6.1.9). Catalysed by aspartate aminotransferase: J1N51_13305; histidinol-phosphate aminotransferase: hisC.

[Reaction sequence 16]
1. Chorismate => Prephenate. Reaction R01715 (J1N51_13375, tyrA), as in step 1 of reaction sequence 15.
2. Prephenate => 3-(4-Hydroxyphenyl)pyruvate. Prephenate + NAD+ <=> 3-(4-Hydroxyphenyl)pyruvate + CO2 + NADH + H+ (R01728, EC 1.3.1.12). Catalysed by chorismate mutase / prephenate dehydrogenase: tyrA.
3. 3-(4-Hydroxyphenyl)pyruvate => L-Tyrosine. L-Tyrosine + 2-Oxoglutarate <=> 3-(4-Hydroxyphenyl)pyruvate + L-Glutamate (R00734, EC 2.6.1.1, 2.6.1.9). Catalysed by aspartate aminotransferase: J1N51_13305; histidinol-phosphate aminotransferase: hisC.

[Reaction sequence 17 (genes listed for only part of it)]
1. Pyruvate => (R)-2-Methylmalate. Reaction R07399. No gene is listed for this step.
2. (R)-2-Methylmalate => 2-Methylmaleate. (R)-2-Methylmalate <=> 2-Methylmaleate + H2O (R03896, EC 4.2.1.35). Catalysed by 3-isopropylmalate/(R)-2-methylmalate dehydratase large subunit: leuC (J1N51_06435); 3-isopropylmalate/(R)-2-methylmalate dehydratase small subunit: leuD (J1N51_06440).
3. 2-Methylmaleate => D-erythro-3-Methylmalate. 2-Methylmaleate + H2O <=> D-erythro-3-Methylmalate (R03898, EC 4.2.1.35). Catalysed by 3-isopropylmalate/(R)-2-methylmalate dehydratase large subunit: leuC; 3-isopropylmalate/(R)-2-methylmalate dehydratase small subunit: leuD.
4. D-erythro-3-Methylmalate => 2-Oxobutanoate. 2-Oxobutanoate + CO2 + NADH + H+ <=> D-erythro-3-Methylmalate + NAD+ (R00994, EC 1.1.1.85). Catalysed by 3-isopropylmalate dehydrogenase: leuB (J1N51_06430).

[Reaction sequence 18 (genes listed for only part of it)]
1. L-Methionine => S-Adenosyl-L-methionine. Orthophosphate + Diphosphate + S-Adenosyl-L-methionine <=> ATP + L-Methionine + H2O (R00177, EC 2.5.1.6). Catalysed by S-adenosylmethionine synthetase: metK (J1N51_03725).
2. S-Adenosyl-L-methionine => S-Adenosyl-L-homocysteine. Reaction R10404. No gene is listed for this step.
3. S-Adenosyl-L-homocysteine => S-Ribosyl-L-homocysteine. S-Adenosyl-L-homocysteine + H2O <=> S-Ribosyl-L-homocysteine + Adenine (R00194, EC 3.2.2.9). Catalysed by adenosylhomocysteine nucleosidase: mtnN (J1N51_12930).
4. S-Ribosyl-L-homocysteine => L-Homocysteine. S-Ribosyl-L-homocysteine <=> (S)-4,5-Dihydroxypentane-2,3-dione + L-Homocysteine (R01291, EC 4.4.1.21). Catalysed by S-ribosylhomocysteine lyase: luxS (J1N51_12980).
5. L-Homocysteine => L-Cystathionine. Reaction R10305. No gene is listed for this step.
6. L-Cystathionine => L-Cysteine. Reaction R01001. No gene is listed for this step.

[Further reactions]
* N-Acetyl-L-citrulline => L-Citrulline. N-Acetyl-L-citrulline + H2O <=> Acetate + L-Citrulline (R09107, EC 3.5.1.16). Catalysed by acetylornithine deacetylase: argE.
* L-Threonine => 2-Oxobutanoate. L-Threonine <=> 2-Oxobutanoate + Ammonia (R00996, EC 4.3.1.19). Catalysed by threonine dehydratase: ilvA (J1N51_06405).
* O-Phospho-L-homoserine => L-Threonine. O-Phospho-L-homoserine + H2O <=> L-Threonine + Orthophosphate (R01466, EC 4.2.3.1). Catalysed by threonine synthase: thrC (J1N51_04195).
* D-Fructose 1,6-bisphosphate <=> D-Glyceraldehyde 3-phosphate. D-Fructose 1,6-bisphosphate <=> Glycerone phosphate + D-Glyceraldehyde 3-phosphate (R01068, EC 4.1.2.13). Catalysed by fructose-bisphosphate aldolase, class II: J1N51_14110.
* L-Arogenate => L-Phenylalanine. L-Arogenate <=> L-Phenylalanine + H2O + CO2 (R00691, EC 4.2.1.51). Catalysed by chorismate mutase / prephenate dehydratase: J1N51_13375.
* D-Ribose 5-phosphate => 5-Phospho-alpha-D-ribose 1-diphosphate. ATP + D-Ribose 5-phosphate <=> AMP + 5-Phospho-alpha-D-ribose 1-diphosphate (R01049, EC 2.7.6.1). Catalysed by ribose-phosphate pyrophosphokinase: J1N51_02930.
* 3-Methyl-2-oxobutanoic acid => alpha-Isopropylmalate. alpha-Isopropylmalate + CoA <=> Acetyl-CoA + 3-Methyl-2-oxobutanoic acid + H2O (R01213, EC 2.3.3.13). Catalysed by 2-isopropylmalate synthase: leuA (J1N51_06425).
* alpha-Isopropylmalate => (2R,3S)-3-Isopropylmalate. (2R,3S)-3-Isopropylmalate <=> alpha-Isopropylmalate (R10170, EC 4.2.1.33). Catalysed by 3-isopropylmalate/(R)-2-methylmalate dehydratase large subunit: leuC; 3-isopropylmalate/(R)-2-methylmalate dehydratase small subunit: leuD.
* (2R,3S)-3-Isopropylmalate => 4-Methyl-2-oxopentanoate. (2R,3S)-3-Isopropylmalate + NAD+ <=> 4-Methyl-2-oxopentanoate + CO2 + NADH + H+ (R10052, EC 1.1.1.85). Catalysed by 3-isopropylmalate dehydrogenase: leuB.
* L-Aspartate <=> Oxaloacetate. L-Aspartate + 2-Oxoglutarate <=> Oxaloacetate + L-Glutamate (R00355, EC 2.6.1.1). Catalysed by aspartate aminotransferase: J1N51_13305.
* L-Aspartate => L-Asparagine. ATP + L-Aspartate + L-Glutamine + H2O <=> AMP + Diphosphate + L-Asparagine + L-Glutamate (R00578, EC 6.3.5.4). Catalysed by asparagine synthase (glutamine-hydrolysing): asnB (J1N51_00045), asnB (J1N51_10235), asnB (J1N51_10270).
* L-Glutamate => L-Glutamine. ATP + L-Glutamate + Ammonia <=> ADP + Orthophosphate + L-Glutamine (R00253, EC 6.3.1.2). Catalysed by glutamine synthetase: glnA (J1N51_11725).
* L-Glutamine => L-Glutamate. 2 L-Glutamate + NADP+ <=> L-Glutamine + 2-Oxoglutarate + NADPH + H+ (R00114, EC 1.4.1.13). Catalysed by glutamate synthase (NADPH) large chain: gltB (J1N51_12450); glutamate synthase (NADPH) small chain: J1N51_12445.
* Glycine <=> L-Serine. 5,10-Methylenetetrahydrofolate + Glycine + H2O <=> Tetrahydrofolate + L-Serine (R00945, EC 2.1.2.1). Catalysed by glycine hydroxymethyltransferase: J1N51_14220.
* L-Serine => Pyruvate. L-Serine <=> Pyruvate + Ammonia (R00220, EC 4.3.1.17, 4.3.1.19). Catalysed by L-serine dehydratase: J1N51_00415; threonine dehydratase: ilvA.
* (S)-1-Pyrroline-5-carboxylate => L-Proline. L-Proline + NAD+ <=> (S)-1-Pyrroline-5-carboxylate + NADH + H+ (R01248, EC 1.5.1.2). Catalysed by pyrroline-5-carboxylate reductase: J1N51_00180.
* O-Phospho-L-serine => L-Cysteine. O-Phospho-L-serine + Hydrogen sulfide <=> L-Cysteine + Orthophosphate (R07274, EC 2.5.1.47). Catalysed by cysteine synthase: cysK, J1N51_04980.
* L-Phenylalanine => L-Tyrosine. Tetrahydrobiopterin + L-Phenylalanine + Oxygen <=> Dihydrobiopterin + L-Tyrosine + H2O (R01795, EC 1.14.16.1). Catalysed by phenylalanine-4-hydroxylase: J1N51_14490.
* L-Histidinol => L-Histidine. L-Histidinol + 2 NAD+ + H2O <=> L-Histidine + 2 NADH + 2 H+ (R01158, EC 1.1.1.23). Catalysed by histidinol dehydrogenase: hisD.
* L-Leucine <=> 4-Methyl-2-oxopentanoate. L-Leucine + 2-Oxoglutarate <=> 4-Methyl-2-oxopentanoate + L-Glutamate (R01090, EC 2.6.1.42). Catalysed by branched-chain amino acid aminotransferase: J1N51_09215.

The pathway described above: Biosynthesis of amino acids - Psychrosphaera ytuae
KEGG pathway psym01230
Class: Pathway map

This map presents a modular architecture of the biosynthesis pathways of twenty amino acids, which may be viewed as consisting of the core part and its extensions. The core part is the KEGG module for conversion of three-carbon compounds from glyceraldehyde-3P to pyruvate, together with the pathways around serine and glycine. This KEGG module is the most conserved one in the KEGG MODULE database and is found in almost all the completely sequenced genomes. The extensions are the pathways containing the reaction modules RM001, RM033, RM032, and RM002 for biosynthesis of branched-chain amino acids (left) and basic amino acids (bottom), and the pathways for biosynthesis of histidine and aromatic amino acids (top right). It is interesting to note that the so-called essential amino acids that cannot be synthesized in human and other organisms generally appear in these extensions. Furthermore, the bottom extension of basic amino acids appears to be most divergent containing multiple pathways for lysine biosynthesis and multiple gene sets for arginine biosynthesis.

[Modules complete in this genome]
* Valine/isoleucine biosynthesis, pyruvate => valine / 2-oxobutanoate => isoleucine (M00019)
* Serine biosynthesis, glycerate-3P => serine (M00020)
* Cysteine biosynthesis, serine => cysteine (M00021)
* Shikimate pathway, phosphoenolpyruvate + erythrose-4P => chorismate (M00022)
* Tryptophan biosynthesis, chorismate => tryptophan (M00023)
* Histidine biosynthesis, PRPP => histidine (M00026)
* Ornithine biosynthesis, glutamate => ornithine (M00028)
* Citrate cycle, first carbon oxidation, oxaloacetate => 2-oxoglutarate (M00010)
* Glycolysis, core module involving three-carbon compounds (M00002)
* PRPP biosynthesis, ribose-5P => PRPP (M00005)
* Pentose phosphate pathway, non-oxidative phase, fructose-6P => ribose-5P (M00007)
* Proline biosynthesis, glutamate => proline (M00015)
* Lysine biosynthesis, succinyl-DAP pathway, aspartate => lysine (M00016)
* Methionine biosynthesis, aspartate => homoserine => methionine (M00017)
* Threonine biosynthesis, aspartate => homoserine => threonine (M00018)
* Isoleucine biosynthesis, threonine => 2-oxobutanoate => isoleucine (M00570)
* Leucine biosynthesis, 2-oxoisovalerate => 2-oxoisocaproate (M00432)
* Arginine biosynthesis, ornithine => arginine (M00844)
